# De Novo Triacylglycerol Biosynthesis TG(14:0/22:5(4Z,7Z,10Z,13Z,16Z)/22:5(7Z,10Z,13Z,16Z,19Z)) (SMP0073073, PW074089)

Organism: Bos taurus
Category: Metabolic
Propagated by homology from PW017634

## Description
A triglyceride (TG, triacylglycerol, TAG, or triacylglyceride) is an ester derived from glycerol and three fatty acids. Triglycerides are the main constituents of body fat in humans and other animals, as well as vegetable fat. They are also present in the blood to enable the bidirectional transference of adipose fat and blood glucose from the liver, and are a major component of human skin oils (Wikipedia). De novo biosynthesis of triglycerides is also known as the phosphatidic acid pathway, and it is mainly associated with the liver and adipose tissue. All membrane-localized enzymes are coloured dark green in the image. First, dihydroxyacetone phosphate (or glycerone phosphate) from glycolysis is used by the cytosolic enzyme glycerol-3-phosphate dehydrogenase [NAD(+)] to synthesize sn-glycerol 3-phosphate. Second, the mitochondrial outer membrane enzyme glycerol-3-phosphate acyltransferase esterifies an acyl-group to the sn-1 position of sn-glycerol 3-phosphate to form 1-acyl-sn-glycerol 3-phosphate (lysophosphatidic acid or LPA). The next three steps are localized to the endoplasmic reticulum membrane. The enzyme 1-acyl-sn-glycerol-3-phosphate acyltransferase converts LPA into phosphatidic acid (1,2-diacyl-sn-glycerol 3-phosphate) by esterifying an acyl-group to the sn-2 position of the glycerol backbone. Next, magnesium-dependent phosphatidate phosphatase catalyzes the conversion of phosphatidic acid into diacylglycerol. Last, the enzyme diacylglycerol O-acyltransferase synthesizes triacylglycerol from diacylglycerol and a fatty acyl-CoA.

## Proteins
Glycerol-3-phosphate dehydrogenase [NAD(+)], cytoplasmic (GPD1, Q5EA88); Dihydroxyacetone phosphate acyltransferase (GNPAT, A4IF87); Lipin 1 (LPIN1, E1BPE8); Diacylglycerol O-acyltransferase 1 (DGAT1, Q8MK44); 1-acyl-sn-glycerol-3-phosphate acyltransferase alpha (AGPAT1, Q95JH2)

## Metabolites
Clupanodonoyl-CoA; Coenzyme A; DG(14:0/22:5(4Z,7Z,10Z,13Z,16Z)/0:0); Dihydroxyacetone phosphate; Glycerol 3-phosphate; Hydrogen Ion; LPA(14:0/0:0); NAD; NADH; Osbondoyl-CoA; PA(14:0/22:5(4Z,7Z,10Z,13Z,16Z)); Phosphate; TG(14:0/22:5(4Z,7Z,10Z,13Z,16Z)/22:5(7Z,10Z,13Z,16Z,19Z)); Tetradecanoyl-CoA; Water

## Steps
1. NADH + Dihydroxyacetone phosphate + Hydrogen Ion => NAD + Glycerol 3-phosphate; catalysed by Glycerol-3-phosphate dehydrogenase [NAD(+)], cytoplasmic (GPD1)
2. Tetradecanoyl-CoA + Glycerol 3-phosphate => Coenzyme A + LPA(14:0/0:0); catalysed by Dihydroxyacetone phosphate acyltransferase (GNPAT)
3. Transport: LPA(14:0/0:0) [Mitochondrial Outer Membrane] => LPA(14:0/0:0) [Endoplasmic Reticulum Membrane]
4. Osbondoyl-CoA + LPA(14:0/0:0) => Coenzyme A + PA(14:0/22:5(4Z,7Z,10Z,13Z,16Z)); catalysed by 1-acyl-sn-glycerol-3-phosphate acyltransferase alpha (AGPAT1)
5. Water + PA(14:0/22:5(4Z,7Z,10Z,13Z,16Z)) => DG(14:0/22:5(4Z,7Z,10Z,13Z,16Z)/0:0) + Phosphate; catalysed by Lipin 1 (LPIN1)
6. Clupanodonoyl-CoA + DG(14:0/22:5(4Z,7Z,10Z,13Z,16Z)/0:0) => Coenzyme A + TG(14:0/22:5(4Z,7Z,10Z,13Z,16Z)/22:5(7Z,10Z,13Z,16Z,19Z)); catalysed by Diacylglycerol O-acyltransferase 1 (DGAT1)

## Linked pathways
Glycolysis via Dihydroxyacetone phosphate

## References
PMID 8944226